Fusobacterium_nucleatum_subsp._nucleatum_ATCC_25586_SEED_model (yw595/SEED): LOS core oligosaccharide biosynthesis
Organism: Fusobacterium nucleatum subsp. nucleatum ATCC 25586
4 reactions and 4 genes.

1. sedoheptulose 7-phosphate isomerase, EC 5.-.-.-
   Sedoheptulose7-phosphate ⇌ D-Glycero-D-manno-heptose7-phosphate  (cytosol)
   Genes: peg.1078

2. D-glycero-D-manno-heptose 7-phosphate kinase, EC 2.7.-.-
   ATP + D-Glycero-D-manno-heptose7-phosphate ⇌ ADP + D-Glycero-D-manno-heptose1-7-bisphosphate  (cytosol)
   Genes: (peg.1506) or (peg.265)

3. D-glycero-D-manno-hepose 1-phosphate adenyltransferase, EC 2.7.-.-
   ATP + D-Glycero-D-manno-heptose1-phosphate ⇌ PPi + ADP-D-glycero-D-manno-heptose  (cytosol)
   Genes: (peg.1506) or (peg.265)

4. ADP-D-glycero-D-manno-heptose 6-epimerase, EC 5.1.3.20
   ADP-D-glycero-D-manno-heptose ⇌ ADP-L-glycero-D-manno-heptose  (cytosol)
   Genes: peg.198

Genes: peg.1506, peg.265, peg.198, peg.1078